One subsystem of AGORA2 Cronobacter sakazakii E764, a genome-scale metabolic model of Cronobacter sakazakii E764, version 2.01: 30 reactions and 27 genes.

reaction | equation | compartment | EC | gene rule | PMID
3-deoxy-D-manno-octulosonic-acid 8-phosphate synthease, reversible | D-Arabinose 5-phosphate + H2O + Phosphoenolpyruvate <-> 3-Deoxy-D-manno-octulosonate 8-phosphate + phosphate | cytosol | 2.5.1.55 | UOK_RS0113340 | -
3-deoxy-manno-octulosonate-8-phosphatase | H2O + 3-Deoxy-D-manno-octulosonate 8-phosphate -> 3-Deoxy-D-manno-2-octulosonate + phosphate | cytosol | 3.1.3.45 | WP_032988971.1 or UOK_RS0107460 | -
3-deoxy-manno-octulosonate cytidylyltransferase | CTP + 3-Deoxy-D-manno-2-octulosonate -> CMP-3-deoxy-D-manno-octulosonate + Diphosphate | cytosol | 2.7.7.38 | (WP_038881071.1 or UOK_RS0117225) or (cdsA [WP_004386133.1] or UOK_RS0109520) | -
3-deoxy-D-manno-octulosonic acid transferase | CMP-3-deoxy-D-manno-octulosonate + KDO-lipid IV(A) <-> CMP + H+ + KDO(2)-lipid IV(A) | cytosol | 2.4.99.13 | UOK_RS0105685 | -
Endotoxin Synthesis (lauroyl transferase) | Dodecanoyl-ACP (n-C12:0ACP) + KDO(2)-lipid IV(A) -> acyl carrier protein + KDO(2)-lipid IV(A) with laurate | cytosol | 2.3.1.- | UOK_RS0112820 or CsakCS931_RS08400 [WP_007849245.1] or UOK_RS0119820 or UOK_RS0116765 | -
Endotoxin Synthesis (myristoyl transferase) | KDO(2)-lipid IV(A) with laurate + Myristoyl-ACP (n-C14:0ACP) -> acyl carrier protein + KDO(2)-lipid (A) | cytosol | 2.3.1.- | WP_014728636.1 | -
heptosyltransferase I (LPS core synthesis) | ADP-L-glycero-D-manno-heptose + KDO(2)-lipid (A) -> ADP + H+ + heptosyl-kdo2-lipidA | cytosol | 2.4.1.- | UOK_RS0105645 | -
heptosyltransferase II (LPS core synthesis) | ADP-L-glycero-D-manno-heptose + heptosyl-kdo2-lipidA -> ADP + H+ + heptosyl-heptosyl-kdo2-lipidA | cytosol | 2.4.1.- | UOK_RS0105640 | -
LPS heptose kinase I (LPS core synthesis) | ATP + heptosyl-heptosyl-kdo2-lipidA -> ADP + H+ + phospho-heptosyl-heptosyl-kdo2-lipidA | cytosol | 2.7.1.166 | - | -
heptosyltransferase III (LPS core synthesis) | ADP-L-glycero-D-manno-heptose + phospho-heptosyl-heptosyl-kdo2-lipidA -> ADP + H+ + heptosyl-phospho-heptosyl-heptosyl-kdo2-lipidA | cytosol | 2.4.1.- | UOK_RS0105650 | -
LPS heptose kinase II (LPS core synthesis) | ATP + heptosyl-phospho-heptosyl-heptosyl-kdo2-lipidA -> ADP + H+ + phospho-heptosyl-phospho-heptosyl-heptosyl-kdo2-lipidA | cytosol | 2.7.1.167 | - | -
3-deoxy-D-manno-octulosonic acid transferase III (LPS core biosynthesis) | CMP-3-deoxy-D-manno-octulosonate + phospho-heptosyl-phospho-heptosyl-heptosyl-kdo2-lipidA -> CMP + H+ + kdo-phospho-heptosyl-phospho-heptosyl-heptosyl-kdo2-lipidA | cytosol | 2.4.99.12 | - | -
rhamnosyltransferase I (LPS core biosynthesis) | dTDP-L-rhamnose + kdo-phospho-heptosyl-phospho-heptosyl-heptosyl-kdo2-lipidA -> dTDP + H+ + inner core oligosaccharide lipid A (E coli) | cytosol | 2.4.1.- | - | -
glucosyltransferase I (LPS core synthesis) | inner core oligosaccharide lipid A (E coli) + UDPglucose -> glucosyl-inner core oligosaccharide lipid A + H+ + UDP | cytosol | 2.4.1.- | UOK_RS0105655 | -
galactosyltransferase I (LPS core synthesis) | glucosyl-inner core oligosaccharide lipid A + UDPglucose -> galactosyl-glucosyl-inner core oligosaccharide lipid A + H+ + UDP | cytosol | 2.4.1.- | - | -
glucosyltransferase II (LPS core synthesis) | galactosyl-glucosyl-inner core oligosaccharide lipid A + UDPglucose -> glucosyl-galactosyl-glucosyl-inner core oligosaccharide lipid A + H+ + UDP | cytosol | 2.4.1.- | - | -
glucosyltransferase III (LPS core synthesis) | glucosyl-galactosyl-glucosyl-inner core oligosaccharide lipid A + UDPglucose -> glucosyl-glucosyl-galactosyl-glucosyl-inner core oligosaccharide lipid A + H+ + UDP | cytosol | 2.4.1.- | - | -
heptosyltransferase IV (LPS core synthesis) | ADP-L-glycero-D-manno-heptose + glucosyl-glucosyl-galactosyl-glucosyl-inner core oligosaccharide lipid A -> ADP + core oligosaccharide lipid A + H+ | cytosol | 2.4.1.56 | - | -
3-deoxy-D-manno-octulosonic acid transferase | CMP-3-deoxy-D-manno-octulosonate + 2,3,23-Tetrakis(beta-hydroxymyristoyl)-D-glucosaminyl-1,6-beta-D-glucosamine 1,4-bisphosphate -> CMP + H+ + KDO-lipid IV(A) | cytosol | 2.4.99.12 | UOK_RS0105685 | -
sedoheptulose 7-phosphate isomerase (reversible) | Sedoheptulose 7-phosphate <-> D-Glycero-D-manno-heptose 7-phosphate | cytosol | 5.3.1.- | - | -
D-glycero-D-manno-heptose 7-phosphate kinase | ATP + D-Glycero-D-manno-heptose 7-phosphate -> ADP + D-Glycero-D-manno-heptose 1,7-bisphosphate + H+ | cytosol | 2.7.1.167, 2.7.7.70 | - | -
D-glycero-D-manno-heptose 1,7-bisphosphate phosphatase | D-Glycero-D-manno-heptose 1,7-bisphosphate + H2O -> D-Glycero-D-manno-heptose 1-phosphate + phosphate | cytosol | 3.1.3.82, 3.1.3.83 | UOK_RS0109655 | -
D-glycero-D-manno-hepose 1-phosphate adenyltransferase | ATP + D-Glycero-D-manno-heptose 1-phosphate + H+ -> ADP-D-glycero-D-manno-heptose + Diphosphate | cytosol | 2.7.1.167, 2.7.7.70 | - | -
ADP-D-glycero-D-manno-heptose epimerase | ADP-D-glycero-D-manno-heptose -> ADP-L-glycero-D-manno-heptose | cytosol | 5.1.3.20 | UOK_RS0105635 | -
dTDP-4-dehydrorhamnose reductase, reversible | dTDP-4-dehydro-6-deoxy-L-mannose(2-) + H+ + NADPH <-> dTDP-L-rhamnose + NADP+ | cytosol | 1.1.1.133 | - | -
UDP-3-O-acetylglucosamine deacetylase | H2O + UDP-3-O-(3-hydroxytetradecanoyl)-N-acetylglucosamine -> Acetate + UDP-3-O-(3-hydroxytetradecanoyl)-D-glucosamine | cytosol | 3.5.1.108 | UOK_RS0109170 or WP_007864367.1 | -
UDP-3-O-(3-hydroxymyristoyl)glucosamine acyltransferase | (R)-3-Hydroxytetradecanoyl-[acyl-carrier protein] + UDP-3-O-(3-hydroxytetradecanoyl)-D-glucosamine -> acyl carrier protein + H+ + UDP-2,3-bis(3-hydroxytetradecanoyl)glucosamine | cytosol | 2.3.1.191 | UOK_RS0109540 | -
Lipid A disaccaride synthase | 2,3-Bis(3-hydroxytetradecanoyl)-beta-D-glucosaminyl 1-phosphate + UDP-2,3-bis(3-hydroxytetradecanoyl)glucosamine -> H+ + Lipid A Disaccharide + UDP | cytosol | 2.4.1.182 | WP_038879719.1 or UOK_RS0109555 | -
Tetraacyldisaccharide 4kinase | ATP + Lipid A Disaccharide -> ADP + H+ + 2,3,23-Tetrakis(beta-hydroxymyristoyl)-D-glucosaminyl-1,6-beta-D-glucosamine 1,4-bisphosphate | cytosol | 2.7.1.130 | UOK_RS0117240 or WP_038881075.1 | -
UDP-sugar hydrolase | H2O + UDP-2,3-bis(3-hydroxytetradecanoyl)glucosamine -> 2 H+ + 2,3-Bis(3-hydroxytetradecanoyl)-beta-D-glucosaminyl 1-phosphate + UMP | cytosol | 3.6.1.45 | UOK_RS0118910 | -

Subsystem: Lipopolysaccharide biosynthesis